One subsystem of KBase model GCF_000447675.1, a genome-scale metabolic model of Treponema pedis str. T A4: 30 reactions and 31 genes.
The model file names no subsystems; reactions are grouped by the subsystem or pathway that their identifiers have in BiGG, VMH, KEGG or MetaCyc, so a group may be only a fragment of its pathway.

reaction | equation | compartment | EC | gene rule | PMID
D-galactose transport via ABC system | H2O [cytosol] + ATP [cytosol] + Galactose [extracellular space] -> ADP [cytosol] + Phosphate [cytosol] + H+ [cytosol] + Galactose [cytosol] | several | - | TPE_RS01140 and TPE_RS12235 | -
Cob(1)alamin transport via ABC system | H2O [cytosol] + ATP [cytosol] + Cbl [extracellular space] -> ADP [cytosol] + Phosphate [cytosol] + H+ [cytosol] + Cbl [cytosol] | several | 3.6.3.33 | TPE_RS04045 and TPE_RS07665 and TPE_RS04060 and TPE_RS12270 and TPE_RS05330 and TPE_RS05340 and TPE_RS05335 and TPE_RS06820 and TPE_RS06825 and TPE_RS00215 and TPE_RS06815 and TPE_RS04055 and TPE_RS00220 and TPE_RS00225 | -
D-glucosamine transport via PEP:Pyr PTS | Phosphoenolpyruvate [cytosol] + GLUM [extracellular space] <-> Pyruvate [cytosol] + D-Glucosamine phosphate [cytosol] | several | - | ptsP | -
D-fructose transport via PEP:Pyr PTS | Phosphoenolpyruvate [cytosol] + D-Fructose [extracellular space] <-> Pyruvate [cytosol] + D-fructose-1-phosphate [cytosol] | several | - | ptsP | -
mannitol transport via PEP:Pyr PTS | Phosphoenolpyruvate [cytosol] + D-Mannitol [extracellular space] <-> Pyruvate [cytosol] + D-mannitol-1-phosphate [cytosol] | several | - | ptsP | -
maltose transport via PEP:Pyr PTS | Phosphoenolpyruvate [cytosol] + Maltose [extracellular space] <-> Pyruvate [cytosol] + maltose-6-phosphate [cytosol] | several | - | ptsP | -
sucrose transport via PEP:Pyr PTS | Phosphoenolpyruvate [cytosol] + Sucrose [extracellular space] <-> Pyruvate [cytosol] + 6-Phosphosucrose [cytosol] | several | - | ptsP | -
Galactitol transport via PEP:Pyr PTS | Phosphoenolpyruvate [cytosol] + Dulcose [extracellular space] <-> Pyruvate [cytosol] + Galactitol 1-phosphate [cytosol] | several | - | ptsP | -
N-Acetyl-D-glucosamine transport via PEP:Pyr PTS | Phosphoenolpyruvate [cytosol] + N-Acetyl-D-glucosamine [extracellular space] <-> Pyruvate [cytosol] + N-Acetyl-D-glucosamine 6-phosphate [cytosol] | several | - | ptsP | -
arbutin transport via PEP:Pyr PTS | Phosphoenolpyruvate [cytosol] + Ursin [extracellular space] <-> Pyruvate [cytosol] + Arbutin-6P [cytosol] | several | - | ptsP | -
D-sorbitol transport via PEP:Pyr PTS | Phosphoenolpyruvate [cytosol] + Sorbitol [extracellular space] <-> Pyruvate [cytosol] + Sorbitol 6-phosphate [cytosol] | several | - | ptsP | -
D-mannose transport via PEP:Pyr PTS | Phosphoenolpyruvate [cytosol] + D-Mannose [extracellular space] <-> Pyruvate [cytosol] + D-mannose-6-phosphate [cytosol] | several | - | ptsP | -
D-glucose transport via PEP:Pyr PTS | D-Glucose [extracellular space] + Phosphoenolpyruvate [cytosol] <-> Pyruvate [cytosol] + D-glucose-6-phosphate [cytosol] | several | - | ptsP | -
trehalose transport via PEP:Pyr PTS | Phosphoenolpyruvate [cytosol] + TRHL [extracellular space] <-> Pyruvate [cytosol] + Trehalose 6-phosphate [cytosol] | several | - | ptsP | -
Na+/glutamate symport | L-Glutamate [extracellular space] + Na+ [extracellular space] <-> L-Glutamate [cytosol] + Na+ [cytosol] | several | - | (TPE_RS03565 and gltS and TPE_RS05840) or TPE_RS00095 | -
nonpolar-amino-acid-transporting ATPase | H2O [cytosol] + ATP [cytosol] + L-Leucine [extracellular space] -> ADP [cytosol] + Phosphate [cytosol] + H+ [cytosol] + L-Leucine [cytosol] | several | 3.6.3.22 | TPE_RS01420 | -
ethanesulfonate transport via ABC system | H2O [cytosol] + ATP [cytosol] + ethanesulfonate [extracellular space] -> ADP [cytosol] + Phosphate [cytosol] + H+ [cytosol] + ethanesulfonate [cytosol] | several | - | TPE_RS01185 and TPE_RS01195 | -
ATP phosphohydrolase (taurine-importing) | H2O [cytosol] + ATP [cytosol] + Taurine [extracellular space] -> ADP [cytosol] + Phosphate [cytosol] + H+ [cytosol] + Taurine [cytosol] | several | 3.6.3.36, 3.A.1.17.- | TPE_RS01185 and TPE_RS01195 | -
ATP phosphohydrolase (disaccharide-importing) | H2O [cytosol] + ATP [cytosol] + Amylotriose [extracellular space] -> ADP [cytosol] + Phosphate [cytosol] + H+ [cytosol] + Amylotriose [cytosol] | several | 3.6.3.18 | TPE_RS11495 and TPE_RS11510 and TPE_RS11515 | -
Maltose-ABC transport | H2O [cytosol] + ATP [cytosol] + Maltose [extracellular space] -> ADP [cytosol] + Phosphate [cytosol] + H+ [cytosol] + Maltose [cytosol] | several | 3.6.3.18, 3.6.3.19, 3.A.1.1.- | TPE_RS11515 or (TPE_RS11510 and TPE_RS11495) | -
Isethionate transport via ABC system | H2O [cytosol] + ATP [cytosol] + Isethionate [extracellular space] -> ADP [cytosol] + Phosphate [cytosol] + H+ [cytosol] + Isethionate [cytosol] | several | - | TPE_RS01185 and TPE_RS01195 | -
butanesulfonate transport via ABC system | H2O [cytosol] + ATP [cytosol] + butanesulfonate [extracellular space] -> ADP [cytosol] + Phosphate [cytosol] + H+ [cytosol] + butanesulfonate [cytosol] | several | - | TPE_RS01185 and TPE_RS01195 | -
formate transport in via proton symport | Formate [extracellular space] + H+ [extracellular space] <-> Formate [cytosol] + H+ [cytosol] | several | - | TPE_RS03640 | -
monosaccharide-transporting ATPase | H2O [cytosol] + ATP [cytosol] + D-Ribose [extracellular space] -> ADP [cytosol] + Phosphate [cytosol] + H+ [cytosol] + D-Ribose [cytosol] | several | 3.6.3.17 | TPE_RS11635 | -
sulfoacetate transport via ABC system | H2O [cytosol] + ATP [cytosol] + Sulfoacetate [extracellular space] -> ADP [cytosol] + Phosphate [cytosol] + H+ [cytosol] + Sulfoacetate [cytosol] | several | - | TPE_RS01185 and TPE_RS01195 | -
maltohexaose transport via ABC system | H2O [cytosol] + ATP [cytosol] + Maltohexaose [extracellular space] -> ADP [cytosol] + Phosphate [cytosol] + H+ [cytosol] + Maltohexaose [cytosol] | several | - | TPE_RS11510 or TPE_RS11515 or TPE_RS11495 | -
nonpolar-amino-acid-transporting ATPase | H2O [cytosol] + ATP [cytosol] + L-Isoleucine [extracellular space] -> ADP [cytosol] + Phosphate [cytosol] + H+ [cytosol] + L-Isoleucine [cytosol] | several | 3.6.3.22 | TPE_RS01420 | -
methanesulfonate transport via ABC system | H2O [cytosol] + ATP [cytosol] + methanesulfonate [extracellular space] -> ADP [cytosol] + Phosphate [cytosol] + H+ [cytosol] + methanesulfonate [cytosol] | several | - | TPE_RS01185 and TPE_RS01195 | -
nonpolar-amino-acid-transporting ATPase | H2O [cytosol] + ATP [cytosol] + L-Valine [extracellular space] -> ADP [cytosol] + Phosphate [cytosol] + H+ [cytosol] + L-Valine [cytosol] | several | 3.6.3.22 | TPE_RS01420 | -
thiamine transport via ABC system | H2O [cytosol] + ATP [cytosol] + Thiamin [extracellular space] -> ADP [cytosol] + Phosphate [cytosol] + H+ [cytosol] + Thiamin [cytosol] | several | 7.6.2.p | TPE_RS01410 and TPE_RS01415 | -

Subsystem: Transport, Inner Membrane